One subsystem of SRR9274845.asm1 (Gibbons-Lab/2021_microbiome_course_data), a genome-scale metabolic model of an organism or community that the file does not name: 43 reactions and 34 genes.
The model file names no subsystems; reactions are grouped by the subsystem or pathway that their identifiers have in BiGG, VMH, KEGG or MetaCyc, so a group may be only a fragment of its pathway.

1. 3-hydroxyacyl-[acyl-carrier-protein] dehydratase (n-C8:0), EC 2.3.1.-, 2.3.1.85, 2.3.1.86, 4.2.1.58, 4.2.1.59, 4.2.1.61
   (R)-3-Hydroxyoctanoyl-[acyl-carrier protein] → H2O + Trans-Oct-2-enoyl-[acyl-carrier protein]  (cytosol)
   Genes: k141_97_91

2. Enoyl-[acyl-carrier-protein] reductase (NADH) (n-C8:0), EC 2.3.1.-
   H+ + Nicotinamide adenine dinucleotide - reduced + Trans-Oct-2-enoyl-[acyl-carrier protein] → Nicotinamide adenine dinucleotide + Octanoyl-ACP (n-C8:0ACP)  (cytosol)
   Genes: k141_86_60

3. Fatty-acyl-ACP hydrolase, EC 3.1.2.21
   H2O + Octanoyl-ACP (n-C8:0ACP) → Acyl carrier protein + H+ + Octanoate (n-C8:0)  (cytosol)

4. Acyl-[acyl-carrier-protein] synthetase  (n-C14:1), EC 6.2.1.20
   Acyl carrier protein + ATP + Tetradecenoate (n-C14:1) → AMP + Diphosphate + Cis-tetradec-7-enoyl-[acyl-carrier protein] (n-C14:1)  (cytosol)
   Genes: k141_107_26 or k141_4_144 or k141_4_166 or (k141_131_71 and k141_4_166)

5. Acyl-[acyl-carrier-protein] synthetase  (n-C16:1)
   Acyl carrier protein + ATP + Hexadecenoate (n-C16:1) → AMP + Cis-hexadec-9-enoyl-[acyl-carrier protein] (n-C16:1) + Diphosphate  (cytosol)
   Genes: k141_107_26 or k141_4_144 or k141_4_166 or (k141_131_71 and k141_4_166)

6. Acyl-[acyl-carrier-protein] synthetase  (n-C12:0), EC 6.2.1.
   Acyl carrier protein + ATP + Dodecanoate (n-C12:0) → AMP + Dodecanoyl-ACP (n-C12:0ACP) + Diphosphate  (cytosol)
   Genes: k141_107_26 or k141_4_144 or k141_4_166 or (k141_131_71 and k141_4_166)

7. Acyl-[acyl-carrier-protein] synthetase  (n-C8:0), EC 6.2.1.
   Acyl carrier protein + ATP + Octanoate (n-C8:0) → AMP + Octanoyl-ACP (n-C8:0ACP) + Diphosphate  (cytosol)
   Genes: k141_107_26 or k141_4_144 or k141_4_166 or (k141_131_71 and k141_4_166)

8. D-alanine-D-alanine ligase (reversible), EC 6.3.2.4
   2 D-Alanine + ATP ⇌ ADP + D-Alanyl-D-alanine + H+ + Phosphate  (cytosol)
   Genes: k141_88_87

9. UDP-N-acetylmuramoyl-L-alanyl-D-glutamyl-meso-2,6-diaminopimeloyl-D-alanyl-D-alanine synthetase, EC 6.3.2.10
   D-Alanyl-D-alanine + ATP + UDP-N-acetylmuramoyl-L-alanyl-D-gamma-glutamyl-meso-2,6-diaminopimelate → ADP + H+ + Phosphate + UDP-N-acetylmuramoyl-L-alanyl-D-glutamyl-meso-2,6-diaminopimeloyl-D-alanyl-D-alanine  (cytosol)
   Genes: k141_88_54

10. Phospho-N-acetylmuramoyl-pentapeptide-transferase (meso-2,6-diaminopimelate), EC 2.7.8.13
   Undecaprenyl phosphate + UDP-N-acetylmuramoyl-L-alanyl-D-glutamyl-meso-2,6-diaminopimeloyl-D-alanyl-D-alanine → Undecaprenyl-diphospho-N-acetylmuramoyl-L-alanyl-D-glutamyl-meso-2,6-diaminopimeloyl-D-alanyl-D-alanine + UMP  (cytosol)
   Genes: k141_82_9

11. UDP-N-acetylglucosamine-N-acetylmuramyl-(pentapeptide)pyrophosphoryl-undecaprenol N-acetylglucosamine transferase, EC 2.4.1.227
   UDP-N-acetyl-D-glucosamine + Undecaprenyl-diphospho-N-acetylmuramoyl-L-alanyl-D-glutamyl-meso-2,6-diaminopimeloyl-D-alanyl-D-alanine → H+ + Undecaprenyl-diphospho-N-acetylmuramoyl-(N-acetylglucosamine)-L-ala-D-glu-meso-2,6-diaminopimeloyl-D-ala-D-ala + UDP  (cytosol)
   Genes: k141_82_6

12. Fatty-acid-CoA ligase (decanoate transport via vectoral Co-A coupling)
   ATP [cytosol] + Coenzyme A [cytosol] + Decanoate (n-C10:0) [periplasm] + H+ [periplasm] → AMP [cytosol] + Decanoyl-CoA (n-C10:0CoA) [cytosol] + H+ [cytosol] + Diphosphate [cytosol]
   Genes: k141_131_71 or k141_134_11 or k141_29_75 or k141_62_7

13. Fatty-acid-CoA thioesterase (decanoate), EC 3.1.2.2
   Decanoyl-CoA (n-C10:0CoA) + H2O → Coenzyme A + Decanoate (n-C10:0) + H+  (cytosol)

14. Fatty-acid-CoA ligase (dodecanoate transport via vectoral Co-A coupling)
   ATP [cytosol] + Coenzyme A [cytosol] + Dodecanoate (n-C12:0) [periplasm] + H+ [periplasm] → AMP [cytosol] + Dodecanoyl-CoA (n-C12:0CoA) [cytosol] + H+ [cytosol] + Diphosphate [cytosol]
   Genes: k141_131_71 or k141_134_11 or k141_29_75 or k141_62_7

15. Fatty-acid-CoA thioesterase (dodecanoate), EC 3.1.2.2
   Dodecanoyl-CoA (n-C12:0CoA) + H2O → Coenzyme A + Dodecanoate (n-C12:0) + H+  (cytosol)

16. Fatty-acid-CoA ligase (tetradecanoate transport via vectoral Co-A coupling)
   ATP [cytosol] + Coenzyme A [cytosol] + H+ [periplasm] + Tetradecanoate (n-C14:0) [periplasm] → AMP [cytosol] + H+ [cytosol] + Diphosphate [cytosol] + Tetradecanoyl-CoA (n-C14:0CoA) [cytosol]
   Genes: k141_131_71 or k141_134_11 or k141_29_75 or k141_62_7

17. Fatty-acid-CoA thioesterase (tetradecanoate), EC 3.1.2.2
   H2O + Tetradecanoyl-CoA (n-C14:0CoA) → Coenzyme A + H+ + Tetradecanoate (n-C14:0)  (cytosol)

18. Fatty-acid-CoA ligase (tetradecenoate transport via vectoral Co-A coupling)
   ATP [cytosol] + Coenzyme A [cytosol] + H+ [periplasm] + Tetradecenoate (n-C14:1) [periplasm] → AMP [cytosol] + H+ [cytosol] + Diphosphate [cytosol] + Tetradecenoyl-CoA (n-C14:1CoA) [cytosol]
   Genes: k141_131_71 or k141_134_11 or k141_29_75 or k141_62_7

19. Fatty-acid-CoA thioesterase (tetradecenoate)
   H2O + Tetradecenoyl-CoA (n-C14:1CoA) → Coenzyme A + H+ + Tetradecenoate (n-C14:1)  (cytosol)

20. Fatty-acid-CoA ligase (hexadecanoate transport via vectoral Co-A coupling)
   ATP [cytosol] + Coenzyme A [cytosol] + H+ [periplasm] + Hexadecanoate (n-C16:0) [periplasm] → AMP [cytosol] + H+ [cytosol] + Palmitoyl-CoA (n-C16:0CoA) [cytosol] + Diphosphate [cytosol]
   Genes: k141_131_71 or k141_134_11 or k141_29_75 or k141_62_7

21. Fatty-acid-CoA thioesterase (hexadecanoate), EC 3.1.2.2, 3.1.2.22
   H2O + Palmitoyl-CoA (n-C16:0CoA) → Coenzyme A + H+ + Hexadecanoate (n-C16:0)  (cytosol)

22. Fatty-acid-CoA ligase (hexadecenoate transport via vectoral Co-A coupling)
   ATP [cytosol] + Coenzyme A [cytosol] + H+ [periplasm] + Hexadecenoate (n-C16:1) [periplasm] → AMP [cytosol] + H+ [cytosol] + Hexadecenoyl-CoA (n-C16:1CoA) [cytosol] + Diphosphate [cytosol]
   Genes: k141_131_71 or k141_134_11 or k141_29_75 or k141_62_7

23. Fatty-acid-CoA thioesterase (hexadecenoate)
   H2O + Hexadecenoyl-CoA (n-C16:1CoA) → Coenzyme A + H+ + Hexadecenoate (n-C16:1)  (cytosol)

24. Fatty-acid-CoA ligase (octadecanoate transport via vectoral Co-A coupling)
   ATP [cytosol] + Coenzyme A [cytosol] + H+ [periplasm] + Octadecanoate (n-C18:0) [periplasm] → AMP [cytosol] + H+ [cytosol] + Diphosphate [cytosol] + Stearoyl-CoA (n-C18:0CoA) [cytosol]
   Genes: k141_131_71 or k141_134_11 or k141_29_75 or k141_62_7

25. Fatty-acid-CoA thioesterase (octadecanoate), EC 3.1.2.2
   H2O + Stearoyl-CoA (n-C18:0CoA) → Coenzyme A + H+ + Octadecanoate (n-C18:0)  (cytosol)

26. Fatty-acid-CoA ligase (octadecenoate transport via vectoral Co-A coupling)
   ATP [cytosol] + Coenzyme A [cytosol] + H+ [periplasm] + Octadecenoate (n-C18:1) [periplasm] → AMP [cytosol] + H+ [cytosol] + Octadecenoyl-CoA (n-C18:1CoA) [cytosol] + Diphosphate [cytosol]
   Genes: k141_131_71 or k141_134_11 or k141_29_75 or k141_62_7

27. Fatty-acid-CoA ligase (hexanoate transport via vectoral Co-A coupling)
   ATP [cytosol] + Coenzyme A [cytosol] + H+ [periplasm] + Hexanoate (n-C6:0) [periplasm] → AMP [cytosol] + H+ [cytosol] + Hexanoyl-CoA (n-C6:0CoA) [cytosol] + Diphosphate [cytosol]
   Genes: k141_131_71 or k141_134_11 or k141_29_75 or k141_62_7

28. Fatty-acid-CoA ligase (octanoate transport via vectoral Co-A coupling)
   ATP [cytosol] + Coenzyme A [cytosol] + H+ [periplasm] + Octanoate (n-C8:0) [periplasm] → AMP [cytosol] + H+ [cytosol] + Octanoyl-CoA (n-C8:0CoA) [cytosol] + Diphosphate [cytosol]
   Genes: k141_131_71 or k141_134_11 or k141_29_75 or k141_62_7

29. Glucosamine-1-phosphate N-acetyltransferase, EC 2.3.1.157, 2.3.1.4
   Acetyl-CoA + D-Glucosamine 1-phosphate → N-Acetyl-D-glucosamine 1-phosphate + Coenzyme A + H+  (cytosol)
   Genes: k141_131_55 or k141_77_137

30. UDP-N-acetylglucosamine diphosphorylase, EC 2.7.7.23
   N-Acetyl-D-glucosamine 1-phosphate + H+ + UTP → Diphosphate + UDP-N-acetyl-D-glucosamine  (cytosol)
   Genes: k141_131_55 or k141_77_137

31. UDP-N-acetylglucosamine 1-carboxyvinyltransferase, EC 2.5.1.7
   Phosphoenolpyruvate + UDP-N-acetyl-D-glucosamine → Phosphate + UDP-N-acetyl-3-O-(1-carboxyvinyl)-D-glucosamine  (cytosol)
   Genes: k141_50_32

32. UDP-N-acetylenolpyruvoylglucosamine reductase, EC 1.3.1.98
   H+ + Nicotinamide adenine dinucleotide phosphate - reduced + UDP-N-acetyl-3-O-(1-carboxyvinyl)-D-glucosamine → Nicotinamide adenine dinucleotide phosphate + UDP-N-acetylmuramate  (cytosol)
   Genes: k141_122_14

33. UDP-N-acetylmuramoyl-L-alanine synthetase, EC 6.3.2.8
   L-Alanine + ATP + UDP-N-acetylmuramate → ADP + H+ + Phosphate + UDP-N-acetylmuramoyl-L-alanine  (cytosol)
   Genes: k141_82_5 or k141_82_8

34. UDP-N-acetylmuramoyl-L-alanyl-D-glutamate synthetase, EC 6.3.2.9
   ATP + D-Glutamate + UDP-N-acetylmuramoyl-L-alanine → ADP + H+ + Phosphate + UDP-N-acetylmuramoyl-L-alanyl-D-glutamate  (cytosol)
   Genes: k141_82_8

35. UDP-N-acetylmuramoyl-L-alanyl-D-glutamyl-meso-2,6-diaminopimelate synthetase, EC 6.3.2.13
   Meso-2,6-Diaminoheptanedioate + ATP + UDP-N-acetylmuramoyl-L-alanyl-D-glutamate → ADP + H+ + Phosphate + UDP-N-acetylmuramoyl-L-alanyl-D-gamma-glutamyl-meso-2,6-diaminopimelate  (cytosol)
   Genes: k141_82_10

36. UTP-glucose-1-phosphate uridylyltransferase (irreversible), EC 2.7.7.64, 2.7.7.9
   D-Glucose 1-phosphate + H+ + UTP → Diphosphate + UDPglucose  (cytosol)
   Genes: k141_107_114 or k141_136_67

37. Glutamine-fructose-6-phosphate transaminase, EC 2.6.1.16
   D-Fructose 6-phosphate + L-Glutamine → D-Glucosamine 6-phosphate + L-Glutamate  (cytosol)
   Genes: k141_107_164

38. Phosphoglucosamine mutase, EC 5.4.2.10
   D-Glucosamine 1-phosphate ⇌ D-Glucosamine 6-phosphate  (cytosol)
   Genes: k141_21_71 or k141_74_37

39. Glutamate racemase, EC 5.1.1.3
   D-Glutamate ⇌ L-Glutamate  (cytosol)
   Genes: k141_4_18

40. Mannose-1-phosphate guanylyltransferase (GDP), EC 2.7.7.22
   GDP + H+ + D-Mannose 1-phosphate → GDP-D-mannose + Phosphate  (cytosol)
   Genes: k141_107_112 or k141_10_83 or k141_25_35 or k141_32_17 or k141_7_63

41. Myo-inositol 1-phosphatase, EC 3.1.3.25
   H2O + 1D-myo-Inositol 1-phosphate → Myo-Inositol + Phosphate  (cytosol)
   Genes: k141_123_62 or k141_22_94

42. Undecaprenyl-diphosphatase
   H2O + Undecaprenyl diphosphate → H+ + Phosphate + Undecaprenyl phosphate  (cytosol)
   Genes: k141_4_287

43. Undecaprenyl-diphosphatase (periplasm)
   H2O + Undecaprenyl diphosphate → H+ + Phosphate + Undecaprenyl phosphate  (extracellular space)
   Genes: k141_4_287

Subsystem: Cell Envelope Biosynthesis